A KEGG organism pathway
Organism: Brevundimonas sp. NIBR11 (Prokaryotes > Bacteria > Alphaproteobacteria > Brevundimonas)
Derived from the reference map by orthology, which does not show that the pathway is active here.
Only part of this genome's gene assignments is listed here.

Reaction sequence 1:
(1) D-Glucose 1-phosphate => dTDP-glucose. dTTP + D-Glucose 1-phosphate <=> Diphosphate + dTDP-glucose (R02328, EC 2.7.7.24). Catalysed by glucose-1-phosphate thymidylyltransferase: rfbA (KKHFBJBL_02531).
(2) dTDP-glucose => dTDP-4-oxo-6-deoxy-D-glucose. dTDP-glucose <=> dTDP-4-oxo-6-deoxy-D-glucose + H2O (R06513, EC 4.2.1.46). Catalysed by dTDP-glucose 4,6-dehydratase: rffG (KKHFBJBL_02533).
(3) dTDP-4-oxo-6-deoxy-D-glucose <=> dTDP-4-dehydro-beta-L-rhamnose (R06514, EC 5.1.3.13). Catalysed by dTDP-4-dehydrorhamnose 3,5-epimerase: rfbC (KKHFBJBL_02534).
(4) dTDP-4-dehydro-beta-L-rhamnose => dTDP-L-rhamnose. dTDP-L-rhamnose + NADP+ <=> dTDP-4-dehydro-beta-L-rhamnose + NADPH + H+ (R02777, EC 1.1.1.133). Catalysed by dTDP-4-dehydrorhamnose reductase: rfbD_2 (KKHFBJBL_02532).

Further reactions:
  D-Glucose 1-phosphate <=> D-Glucose 6-phosphate (R08639, EC 5.4.2.2). Catalysed by phosphomannomutase / phosphoglucomutase: algC (KKHFBJBL_02947).
  1D-myo-Inositol 3-phosphate => myo-Inositol. 1D-myo-Inositol 3-phosphate + H2O <=> myo-Inositol + Orthophosphate (R01187, EC 3.1.3.25). Catalysed by myo-inositol-1(or 4)-monophosphatase: suhB_1 (KKHFBJBL_01116), suhB_2 (KKHFBJBL_01541).
  myo-Inositol => 2,4,6/3,5-Pentahydroxycyclohexanone. myo-Inositol + NAD+ <=> 2,4,6/3,5-Pentahydroxycyclohexanone + NADH + H+ (R01183, EC 1.1.1.18). Catalysed by myo-inositol 2-dehydrogenase / D-chiro-inositol 1-dehydrogenase: iolG_1 (KKHFBJBL_00798).
  D-Glucose => D-Glucose 6-phosphate. ATP + D-Glucose <=> ADP + D-Glucose 6-phosphate (R00299, EC 2.7.1.2). Catalysed by glucokinase: glk (KKHFBJBL_02329).

The pathway described above: Streptomycin biosynthesis - Brevundimonas sp. NIBR11
KEGG pathway bren00521
Class: Metabolism > Biosynthesis of other secondary metabolites

Modules complete in this genome:
  dTDP-L-Rha biosynthesis, Glc-1P => dTDP-L-Rha (M00793)
